Pathway: Fatty acid biosynthesis - Azoarcus sp. DN11
KEGG pathway azd00061
Organism: Azoarcus sp. DN11 (Prokaryotes > Bacteria > Betaproteobacteria > Azoarcus)
Derived from the reference map by orthology, which does not show that the pathway is active here.
Class: Metabolism > Lipid metabolism

Fatty acid biosynthesis, elongation (module M00083, complete in this genome)
1) Acetyl-[acyl-carrier protein] + Malonyl-[acyl-carrier protein] => Acetoacetyl-[acp]. Acetyl-[acyl-carrier protein] + Malonyl-[acyl-carrier protein] <=> Acetoacetyl-[acp] + CO2 + Acyl-carrier protein (R04355, EC 2.3.1.179, 2.3.1.41). Catalysed by 3-oxoacyl-[acyl-carrier-protein] synthase I: CDA09_13400; 3-oxoacyl-[acyl-carrier-protein] synthase II: fabF (CDA09_15275), fabF (CDA09_08635).
2) Acetoacetyl-[acp] <=> (3R)-3-Hydroxybutanoyl-[acyl-carrier protein]. (3R)-3-Hydroxybutanoyl-[acyl-carrier protein] + NADP+ <=> Acetoacetyl-[acp] + NADPH + H+ (R04533, EC 1.1.1.100). Catalysed by 3-oxoacyl-[acyl-carrier protein] reductase: CDA09_13870, fabG (CDA09_15285), CDA09_12095, CDA09_09475, CDA09_09800, CDA09_11655, CDA09_09270, CDA09_13415, CDA09_13510.
3) (3R)-3-Hydroxybutanoyl-[acyl-carrier protein] <=> But-2-enoyl-[acyl-carrier protein]. (3R)-3-Hydroxybutanoyl-[acyl-carrier protein] <=> But-2-enoyl-[acyl-carrier protein] + H2O (R04428, EC 4.2.1.59). Catalysed by 3-hydroxyacyl-[acyl-carrier-protein] dehydratase: CDA09_23105, fabZ (CDA09_07105).
4) But-2-enoyl-[acyl-carrier protein] <=> Butyryl-[acp]. Butyryl-[acp] + NAD+ <=> But-2-enoyl-[acyl-carrier protein] + NADH + H+ (R04429, EC 1.3.1.9). Catalysed by enoyl-[acyl-carrier protein] reductase I: CDA09_13125. Alternatively: Butyryl-[acp] + NADP+ <=> But-2-enoyl-[acyl-carrier protein] + NADPH + H+ (R04430, EC 1.3.1.10). Catalysed by enoyl-[acyl-carrier protein] reductase I: CDA09_13125.
5) Butyryl-[acp] + Malonyl-[acyl-carrier protein] => 3-Oxohexanoyl-[acp]. Butyryl-[acp] + Malonyl-[acyl-carrier protein] <=> 3-Oxohexanoyl-[acp] + CO2 + Acyl-carrier protein (R04952, EC 2.3.1.179, 2.3.1.41). Catalysed by 3-oxoacyl-[acyl-carrier-protein] synthase I: CDA09_13400; 3-oxoacyl-[acyl-carrier-protein] synthase II: fabF.
6) 3-Oxohexanoyl-[acp] <=> (3R)-3-Hydroxyhexanoyl-[acyl-carrier protein]. (3R)-3-Hydroxyhexanoyl-[acyl-carrier protein] + NADP+ <=> 3-Oxohexanoyl-[acp] + NADPH + H+ (R04953, EC 1.1.1.100). Catalysed by 3-oxoacyl-[acyl-carrier protein] reductase: CDA09_13870, fabG, CDA09_12095, CDA09_09475, CDA09_09800, CDA09_11655, CDA09_09270, CDA09_13415, CDA09_13510.
7) (3R)-3-Hydroxyhexanoyl-[acyl-carrier protein] <=> trans-Hex-2-enoyl-[acp]. (3R)-3-Hydroxyhexanoyl-[acyl-carrier protein] <=> trans-Hex-2-enoyl-[acp] + H2O (R04954, EC 4.2.1.59). Catalysed by 3-hydroxyacyl-[acyl-carrier-protein] dehydratase: CDA09_23105, fabZ.
8) trans-Hex-2-enoyl-[acp] <=> Hexanoyl-[acp]. Hexanoyl-[acp] + NAD+ <=> trans-Hex-2-enoyl-[acp] + NADH + H+ (R04955, EC 1.3.1.9). Catalysed by enoyl-[acyl-carrier protein] reductase I: CDA09_13125. Alternatively: Hexanoyl-[acp] + NADP+ <=> trans-Hex-2-enoyl-[acp] + NADPH + H+ (R04956, EC 1.3.1.10). Catalysed by enoyl-[acyl-carrier protein] reductase I: CDA09_13125.
9) Hexanoyl-[acp] + Malonyl-[acyl-carrier protein] => 3-Oxooctanoyl-[acp]. Hexanoyl-[acp] + Malonyl-[acyl-carrier protein] <=> 3-Oxooctanoyl-[acp] + CO2 + Acyl-carrier protein (R04957, EC 2.3.1.179, 2.3.1.41). Catalysed by 3-oxoacyl-[acyl-carrier-protein] synthase I: CDA09_13400; 3-oxoacyl-[acyl-carrier-protein] synthase II: fabF.
10) 3-Oxooctanoyl-[acp] <=> (3R)-3-Hydroxyoctanoyl-[acyl-carrier protein]. (3R)-3-Hydroxyoctanoyl-[acyl-carrier protein] + NADP+ <=> 3-Oxooctanoyl-[acp] + NADPH + H+ (R04536, EC 1.1.1.100). Catalysed by 3-oxoacyl-[acyl-carrier protein] reductase: CDA09_13870, fabG, CDA09_12095, CDA09_09475, CDA09_09800, CDA09_11655, CDA09_09270, CDA09_13415, CDA09_13510.
11) (3R)-3-Hydroxyoctanoyl-[acyl-carrier protein] <=> trans-Oct-2-enoyl-[acp]. (3R)-3-Hydroxyoctanoyl-[acyl-carrier protein] <=> trans-Oct-2-enoyl-[acp] + H2O (R04537, EC 4.2.1.59). Catalysed by 3-hydroxyacyl-[acyl-carrier-protein] dehydratase: CDA09_23105, fabZ.
12) trans-Oct-2-enoyl-[acp] <=> Octanoyl-[acp]. Octanoyl-[acp] + NAD+ <=> trans-Oct-2-enoyl-[acp] + NADH + H+ (R04958, EC 1.3.1.9). Catalysed by enoyl-[acyl-carrier protein] reductase I: CDA09_13125. Alternatively: Octanoyl-[acp] + NADP+ <=> trans-Oct-2-enoyl-[acp] + NADPH + H+ (R04959, EC 1.3.1.10). Catalysed by enoyl-[acyl-carrier protein] reductase I: CDA09_13125.
13) Octanoyl-[acp] + Malonyl-[acyl-carrier protein] => 3-Oxodecanoyl-[acp]. Octanoyl-[acp] + Malonyl-[acyl-carrier protein] <=> 3-Oxodecanoyl-[acp] + CO2 + Acyl-carrier protein (R04960, EC 2.3.1.179, 2.3.1.41). Catalysed by 3-oxoacyl-[acyl-carrier-protein] synthase I: CDA09_13400; 3-oxoacyl-[acyl-carrier-protein] synthase II: fabF.
14) 3-Oxodecanoyl-[acp] <=> (3R)-3-Hydroxydecanoyl-[acyl-carrier protein]. (3R)-3-Hydroxydecanoyl-[acyl-carrier protein] + NADP+ <=> 3-Oxodecanoyl-[acp] + NADPH (R04534, EC 1.1.1.100). Catalysed by 3-oxoacyl-[acyl-carrier protein] reductase: CDA09_13870, fabG, CDA09_12095, CDA09_09475, CDA09_09800, CDA09_11655, CDA09_09270, CDA09_13415, CDA09_13510.
15) (3R)-3-Hydroxydecanoyl-[acyl-carrier protein] <=> trans-Dec-2-enoyl-[acp]. (3R)-3-Hydroxydecanoyl-[acyl-carrier protein] <=> trans-Dec-2-enoyl-[acp] + H2O (R04535, EC 4.2.1.59). Catalysed by 3-hydroxyacyl-[acyl-carrier-protein] dehydratase: CDA09_23105, fabZ.
16) trans-Dec-2-enoyl-[acp] <=> Decanoyl-[acp]. Decanoyl-[acp] + NAD+ <=> trans-Dec-2-enoyl-[acp] + NADH + H+ (R04961, EC 1.3.1.9). Catalysed by enoyl-[acyl-carrier protein] reductase I: CDA09_13125. Alternatively: Decanoyl-[acp] + NADP+ <=> trans-Dec-2-enoyl-[acp] + NADPH + H+ (R04962, EC 1.3.1.10). Catalysed by enoyl-[acyl-carrier protein] reductase I: CDA09_13125.
17) Decanoyl-[acp] + Malonyl-[acyl-carrier protein] => 3-Oxododecanoyl-[acp]. Decanoyl-[acp] + Malonyl-[acyl-carrier protein] <=> 3-Oxododecanoyl-[acp] + CO2 + Acyl-carrier protein (R04963, EC 2.3.1.179, 2.3.1.41). Catalysed by 3-oxoacyl-[acyl-carrier-protein] synthase I: CDA09_13400; 3-oxoacyl-[acyl-carrier-protein] synthase II: fabF.
18) 3-Oxododecanoyl-[acp] <=> (3R)-3-Hydroxydodecanoyl-[acyl-carrier protein]. (3R)-3-Hydroxydodecanoyl-[acyl-carrier protein] + NADP+ <=> 3-Oxododecanoyl-[acp] + NADPH + H+ (R04964, EC 1.1.1.100). Catalysed by 3-oxoacyl-[acyl-carrier protein] reductase: CDA09_13870, fabG, CDA09_12095, CDA09_09475, CDA09_09800, CDA09_11655, CDA09_09270, CDA09_13415, CDA09_13510.
19) (3R)-3-Hydroxydodecanoyl-[acyl-carrier protein] <=> trans-Dodec-2-enoyl-[acp]. (3R)-3-Hydroxydodecanoyl-[acyl-carrier protein] <=> trans-Dodec-2-enoyl-[acp] + H2O (R04965, EC 4.2.1.59). Catalysed by 3-hydroxyacyl-[acyl-carrier-protein] dehydratase: CDA09_23105, fabZ.
20) trans-Dodec-2-enoyl-[acp] <=> Dodecanoyl-[acyl-carrier protein]. Dodecanoyl-[acyl-carrier protein] + NAD+ <=> trans-Dodec-2-enoyl-[acp] + NADH + H+ (R04724, EC 1.3.1.9). Catalysed by enoyl-[acyl-carrier protein] reductase I: CDA09_13125. Alternatively: Dodecanoyl-[acyl-carrier protein] + NADP+ <=> trans-Dodec-2-enoyl-[acp] + NADPH + H+ (R04725, EC 1.3.1.10). Catalysed by enoyl-[acyl-carrier protein] reductase I: CDA09_13125.
21) Dodecanoyl-[acyl-carrier protein] + Malonyl-[acyl-carrier protein] => 3-Oxotetradecanoyl-[acp]. Dodecanoyl-[acyl-carrier protein] + Malonyl-[acyl-carrier protein] <=> 3-Oxotetradecanoyl-[acp] + CO2 + Acyl-carrier protein (R04726, EC 2.3.1.179, 2.3.1.41). Catalysed by 3-oxoacyl-[acyl-carrier-protein] synthase I: CDA09_13400; 3-oxoacyl-[acyl-carrier-protein] synthase II: fabF.
22) 3-Oxotetradecanoyl-[acp] <=> (3R)-3-Hydroxytetradecanoyl-[acyl-carrier protein]. (3R)-3-Hydroxytetradecanoyl-[acyl-carrier protein] + NADP+ <=> 3-Oxotetradecanoyl-[acp] + NADPH + H+ (R04566, EC 1.1.1.100). Catalysed by 3-oxoacyl-[acyl-carrier protein] reductase: CDA09_13870, fabG, CDA09_12095, CDA09_09475, CDA09_09800, CDA09_11655, CDA09_09270, CDA09_13415, CDA09_13510.
23) (3R)-3-Hydroxytetradecanoyl-[acyl-carrier protein] <=> trans-Tetradec-2-enoyl-[acp]. (3R)-3-Hydroxytetradecanoyl-[acyl-carrier protein] <=> trans-Tetradec-2-enoyl-[acp] + H2O (R04568, EC 4.2.1.59). Catalysed by 3-hydroxyacyl-[acyl-carrier-protein] dehydratase: CDA09_23105, fabZ.
24) trans-Tetradec-2-enoyl-[acp] <=> Tetradecanoyl-[acp]. Tetradecanoyl-[acp] + NAD+ <=> trans-Tetradec-2-enoyl-[acp] + NADH + H+ (R04966, EC 1.3.1.9). Catalysed by enoyl-[acyl-carrier protein] reductase I: CDA09_13125. Alternatively: Tetradecanoyl-[acp] + NADP+ <=> trans-Tetradec-2-enoyl-[acp] + NADPH + H+ (R04967, EC 1.3.1.10). Catalysed by enoyl-[acyl-carrier protein] reductase I: CDA09_13125.
25) Tetradecanoyl-[acp] + Malonyl-[acyl-carrier protein] => 3-Oxohexadecanoyl-[acp]. Tetradecanoyl-[acp] + Malonyl-[acyl-carrier protein] <=> 3-Oxohexadecanoyl-[acp] + CO2 + Acyl-carrier protein (R04968, EC 2.3.1.179, 2.3.1.41). Catalysed by 3-oxoacyl-[acyl-carrier-protein] synthase I: CDA09_13400; 3-oxoacyl-[acyl-carrier-protein] synthase II: fabF.
26) 3-Oxohexadecanoyl-[acp] <=> (3R)-3-Hydroxypalmitoyl-[acyl-carrier protein]. (3R)-3-Hydroxypalmitoyl-[acyl-carrier protein] + NADP+ <=> 3-Oxohexadecanoyl-[acp] + NADPH + H+ (R04543, EC 1.1.1.100). Catalysed by 3-oxoacyl-[acyl-carrier protein] reductase: CDA09_13870, fabG, CDA09_12095, CDA09_09475, CDA09_09800, CDA09_11655, CDA09_09270, CDA09_13415, CDA09_13510.
27) (3R)-3-Hydroxypalmitoyl-[acyl-carrier protein] <=> trans-Hexadec-2-enoyl-[acp]. (3R)-3-Hydroxypalmitoyl-[acyl-carrier protein] <=> trans-Hexadec-2-enoyl-[acp] + H2O (R04544, EC 4.2.1.59). Catalysed by 3-hydroxyacyl-[acyl-carrier-protein] dehydratase: CDA09_23105, fabZ.
28) trans-Hexadec-2-enoyl-[acp] <=> Hexadecanoyl-[acp]. Hexadecanoyl-[acp] + NAD+ <=> trans-Hexadec-2-enoyl-[acp] + NADH + H+ (R04969, EC 1.3.1.9). Catalysed by enoyl-[acyl-carrier protein] reductase I: CDA09_13125. Alternatively: Hexadecanoyl-[acp] + NADP+ <=> trans-Hexadec-2-enoyl-[acp] + NADPH + H+ (R04970, EC 1.3.1.10). Catalysed by enoyl-[acyl-carrier protein] reductase I: CDA09_13125.

Fatty acid biosynthesis, initiation (module M00082, complete in this genome)
1) Acetyl-CoA <=> Malonyl-CoA. ATP + Acetyl-CoA + HCO3- <=> ADP + Orthophosphate + Malonyl-CoA (R00742, EC 6.4.1.2). Catalysed by acetyl-CoA carboxylase, biotin carboxylase subunit: accC (CDA09_18295); acetyl-CoA carboxylase carboxyl transferase subunit alpha: CDA09_18050; acetyl-CoA carboxylase carboxyl transferase subunit beta: CDA09_16415; acetyl-CoA carboxylase biotin carboxyl carrier protein: accB (CDA09_18290).
2) Malonyl-CoA => Malonyl-[acyl-carrier protein]. Malonyl-CoA + Acyl-carrier protein <=> CoA + Malonyl-[acyl-carrier protein] (R01626, EC 2.3.1.39). Catalysed by [acyl-carrier-protein] S-malonyltransferase: fabD (CDA09_15290).
3) From the substrate of step 1: Acetyl-CoA => Acetyl-[acyl-carrier protein]. Reaction R01624. No gene is listed for this step.
4) Acetyl-[acyl-carrier protein] + Malonyl-[acyl-carrier protein] => Acetoacetyl-[acp]. Reaction R04355 (CDA09_13400, fabF), as in step 1 of module M00083.
- Alternative to steps 3-4: Acetyl-CoA + Malonyl-[acyl-carrier protein] => Acetoacetyl-[acp]. Acetyl-CoA + Malonyl-[acyl-carrier protein] <=> Acetoacetyl-[acp] + CoA + CO2 (R10707, EC 2.3.1.180). Catalysed by 3-oxoacyl-[acyl-carrier-protein] synthase III: CDA09_15295.

Further reactions
- Hexadecanoic acid => Palmitoyl-CoA. ATP + Hexadecanoic acid + CoA <=> AMP + Palmitoyl-CoA + Diphosphate (R01280, EC 6.2.1.3). Catalysed by long-chain-fatty-acid---CoA ligase: CDA09_09885, CDA09_19740, CDA09_09205, CDA09_16495.
- Acyl-[acyl-carrier protein] + Malonyl-[acyl-carrier protein] => 3-Oxoacyl-[acyl-carrier protein]. Acyl-[acyl-carrier protein] + Malonyl-[acyl-carrier protein] <=> 3-Oxoacyl-[acyl-carrier protein] + CO2 + Acyl-carrier protein (R02768, EC 2.3.1.179, 2.3.1.41). Catalysed by 3-oxoacyl-[acyl-carrier-protein] synthase I: CDA09_13400; 3-oxoacyl-[acyl-carrier-protein] synthase II: fabF.
- 3-Oxoacyl-[acyl-carrier protein] <=> (3R)-3-Hydroxyacyl-[acyl-carrier protein]. (3R)-3-Hydroxyacyl-[acyl-carrier protein] + NADP+ <=> 3-Oxoacyl-[acyl-carrier protein] + NADPH + H+ (R02767, EC 1.1.1.100). Catalysed by 3-oxoacyl-[acyl-carrier protein] reductase: CDA09_13870, fabG, CDA09_12095, CDA09_09475, CDA09_09800, CDA09_11655, CDA09_09270, CDA09_13415, CDA09_13510.
- (3R)-3-Hydroxyacyl-[acyl-carrier protein] <=> trans-2,3-Dehydroacyl-[acyl-carrier protein]. (3R)-3-Hydroxyacyl-[acyl-carrier protein] <=> trans-2,3-Dehydroacyl-[acyl-carrier protein] + H2O (R10208, EC 4.2.1.59). Catalysed by 3-hydroxyacyl-[acyl-carrier-protein] dehydratase: CDA09_23105, fabZ.
- trans-2,3-Dehydroacyl-[acyl-carrier protein] <=> Acyl-[acyl-carrier protein]. Acyl-[acyl-carrier protein] + NAD+ <=> trans-2,3-Dehydroacyl-[acyl-carrier protein] + NADH + H+ (R01403, EC 1.3.1.9). Catalysed by enoyl-[acyl-carrier protein] reductase I: CDA09_13125.
- trans-2,3-Dehydroacyl-[acyl-carrier protein] <=> Acyl-[acyl-carrier protein]. Acyl-[acyl-carrier protein] + NADP+ <=> trans-2,3-Dehydroacyl-[acyl-carrier protein] + NADPH + H+ (R01404, EC 1.3.1.10). Catalysed by enoyl-[acyl-carrier protein] reductase I: CDA09_13125.
- Hexadecanoyl-[acp] + Malonyl-[acyl-carrier protein] => 3-Oxostearoyl-[acp]. Hexadecanoyl-[acp] + Malonyl-[acyl-carrier protein] <=> 3-Oxostearoyl-[acp] + Acyl-carrier protein + CO2 (R07762, EC 2.3.1.179, 2.3.1.41). Catalysed by 3-oxoacyl-[acyl-carrier-protein] synthase I: CDA09_13400; 3-oxoacyl-[acyl-carrier-protein] synthase II: fabF.
- 3-Oxostearoyl-[acp] <=> (3R)-3-Hydroxyoctadecanoyl-[acyl-carrier protein]. 3-Oxostearoyl-[acp] + NADPH + H+ <=> (3R)-3-Hydroxyoctadecanoyl-[acyl-carrier protein] + NADP+ (R07763, EC 1.1.1.100). Catalysed by 3-oxoacyl-[acyl-carrier protein] reductase: CDA09_13870, fabG, CDA09_12095, CDA09_09475, CDA09_09800, CDA09_11655, CDA09_09270, CDA09_13415, CDA09_13510.
- (3R)-3-Hydroxyoctadecanoyl-[acyl-carrier protein] <=> (2E)-Octadecenoyl-[acp]. (3R)-3-Hydroxyoctadecanoyl-[acyl-carrier protein] <=> (2E)-Octadecenoyl-[acp] + H2O (R07764, EC 2.3.1.-, 4.2.1.-). Catalysed by 3-hydroxyacyl-[acyl-carrier-protein] dehydratase: CDA09_23105, fabZ.
- (2E)-Octadecenoyl-[acp] <=> Octadecanoyl-[acyl-carrier protein]. (2E)-Octadecenoyl-[acp] + NADH + H+ <=> Octadecanoyl-[acyl-carrier protein] + NAD+ (R07765, EC 1.3.1.9). Catalysed by enoyl-[acyl-carrier protein] reductase I: CDA09_13125.
- Long-chain fatty acid => Long-chain acyl-CoA. ATP + Long-chain fatty acid + CoA <=> AMP + Diphosphate + Long-chain acyl-CoA (R00390, EC 6.2.1.3). Catalysed by long-chain-fatty-acid---CoA ligase: CDA09_09885, CDA09_19740, CDA09_09205, CDA09_16495.

Other genes on the map
- CDA09_17740: acyl carrier protein [K02078]
- CDA09_15280: acyl carrier protein [K02078]
- CDA09_10800: hypothetical protein [K02078]
- CDA09_13365: acyl carrier protein [K02078]

Modules complete in this genome
- beta-Oxidation, acyl-CoA synthesis (M00086)
- Fatty acid biosynthesis, initiation (M00082)
- Fatty acid biosynthesis, elongation (M00083)
